Lipoic acid metabolism in Pedobacter heparinus (strain ATCC 13125 / DSM 2366 / NCIB 9290)
Subsystem of Path2Models BMID000000140907, a genome-scale metabolic model of Pedobacter heparinus (strain ATCC 13125 / DSM 2366 / NCIB 9290). It holds 4 reactions and 2 genes.
The model assigns no subsystems; reactions are grouped by the KEGG pathway of their KEGG reaction, so a group may be only a fragment of its pathway. Arrows are two-way because the pipeline did not curate directions.

- 2 5'-deoxyadenosine + 2 L-methionine zwitterion + a [lipoyl-carrier protein] N6-lipoyl-L-lysine <-> 2 S-adenosyl-L-methionine + Protein N6-(octanoyl)lysine + 2 a sulfur acceptor in the intracellular. protein N6-(octanoyl)lysine:sulfur sulfurtransferase (EC 2.8.1.8), encoded by Phep_0513.
- apoprotein + octanoyl-[acyl-carrier protein] <-> Protein N6-(octanoyl)lysine + holo-[acyl-carrier protein] in the intracellular. octanoyl-[acp]:protein N6-octanoyltransferase (EC 2.3.1.181), encoded by Phep_0229.
- holo-[acyl-carrier protein] + a [lipoyl-carrier protein] N6-lipoyl-L-lysine <-> Lipoyl-[acp] + apoprotein in the intracellular. lipoyl-[acp]:protein N6-lipoyltransferase (EC 2.3.1.181), encoded by Phep_0229.
- 2 5'-deoxyadenosine + 2 L-methionine zwitterion + Lipoyl-[acp] <-> 2 S-adenosyl-L-methionine + 2 a sulfur acceptor + octanoyl-[acyl-carrier protein] in the intracellular. octanoyl-[acp]:sulfur sulfurtransferase (EC 2.8.1.8), encoded by Phep_0513.